One subsystem of 1841868.3 (emmamglass/ProbioticsAndWomensHealth), a genome-scale metabolic model of Provencibacterium massiliense: 11 reactions and 11 genes.
The model file names no subsystems; reactions are grouped by the subsystem or pathway that their identifiers have in BiGG, VMH, KEGG or MetaCyc, so a group may be only a fragment of its pathway.
The model names genes by KEGG entries, such as ruk:A4V00_12775. These are probably homologs, not this organism's own genes.

- 4--cytidine5-diphospho-2-C-methyl-D-erythritol + ATP ⇌ 2-phospho-4--cytidine5-diphospho-2-C-methyl-D-erythritol + ADP + H+ in the cytosol. Cdp-Me Kinase (EC 2.7.1.148), encoded by ruk:A4V00_12775.
- 2-C-methyl-D-erythritol2-4-cyclodiphosphate + CMP → 2-phospho-4--cytidine5-diphospho-2-C-methyl-D-erythritol in the cytosol. 2-C-methyl-D-erythritol 2,4-cyclodiphosphate synthase (EC 4.6.1.12), encoded by ruk:A4V00_12725 or ppd:Ppro_0012.
- 2 H+ + 2-C-methyl-D-erythritol2-4-cyclodiphosphate + 2 Reducedferredoxin ⇌ H2O + 1-Hydroxy-2-methyl-2-butenyl 4-diphosphate + 2 Oxidizedferredoxin in the cytosol. (E)-4-hydroxy-3-methylbut-2-en-1-yl-diphosphate:oxidized ferredoxin (EC 1.17.7.1), encoded by eha:Ethha_1617.
- 1-Hydroxy-2-methyl-2-butenyl 4-diphosphate + NADH + H+ → DMAPP + H2O + NAD in the cytosol. (E)-4-hydroxy-3-methylbut-2-en-1-yl diphosphate reductase (EC 1.17.1.2), encoded by tfr:BR63_04245.
- Isopentenyldiphosphate + DMAPP → PPi + H+ + Geranyldiphosphate in the cytosol. (2E,6E)-farnesyl diphosphate synthetase (EC 2.5.1.1), encoded by eha:Ethha_1212.
- Geranyldiphosphate + Isopentenyldiphosphate → PPi + H+ + Farnesyldiphosphate in the cytosol. (2E,6E)-farnesyl diphosphate synthase (EC 2.5.1.10), encoded by eha:Ethha_1212.
- Farnesyldiphosphate + 4 Isopentenyldiphosphate → all-trans-Heptaprenyl diphosphate + 4 PPi + 4 H+ in the cytosol. Heppp Synthase (EC 2.5.1.30), encoded by sth:STH903 or clb:Clo1100_2965 or abut:Ami103574_12375.
- Isopentenyldiphosphate + Farnesyldiphosphate → Geranylgeranyl diphosphate + PPi + H+ in the cytosol. Trans,Trans-Farnesyl-Diphosphate:Isopentenyl-Diphosphate Farnesyltranstransferase (EC 2.5.1.29), encoded by eha:Ethha_1212.
- NADPH + H+ + 1-Hydroxy-2-methyl-2-butenyl 4-diphosphate → Isopentenyldiphosphate + H2O + NADP in the cytosol. (E)-4-hydroxy-3-methylbut-2-en-1-yl diphosphate reductase (EC 1.17.1.2), encoded by tfr:BR63_04245.
- trans,trans,cis-Geranylgeranyl diphosphate + 7 Isopentenyldiphosphate → 7 PPi + 7 H+ + Bactoprenyl diphosphate in the cytosol. Di-Trans,Poly-Cis-Decaprenyl-Diphosphate:Isopentenyl-Diphosphate (EC 2.5.1.31), encoded by ccel:CCDG5_1648.
- 2-C-methyl-D-erythritol4-phosphate + NADP ⇌ NADPH + H+ + 1-deoxy-D-xylulose5-phosphate in the cytosol. 1-Deoxy-D-xylulose-5-phosphate isomeroreductase (EC 1.1.1.267), encoded by ruk:A4V00_16665.

Genes: tfr:BR63_04245, ruk:A4V00_12775, ruk:A4V00_12725, ppd:Ppro_0012, sth:STH903, clb:Clo1100_2965, abut:Ami103574_12375, ccel:CCDG5_1648, eha:Ethha_1617, eha:Ethha_1212, ruk:A4V00_16665

Subsystem: Terpenoid backbone biosynthesis